Nucleotide sugar metabolism in Helicobacter pylori UM045
Subsystem of AGORA2 Helicobacter pylori UM045, a genome-scale metabolic model of Helicobacter pylori UM045, version 2.01. It holds 4 reactions and 2 genes.
Reactions are grouped by the subsystem they have in other AGORA2 strains.

reaction | equation | compartment | EC | gene rule | PMID
GTP:alpha-D-glucose-1-phosphate guanylyltransferase | D-Glucose 1-phosphate + GTP + H+ => GDP-glucose + Diphosphate | cytoplasm | - | H268_RS0102195 | -
Glucose-1-Phosphate Thymidylyltransferase | dTTP + D-Glucose 1-phosphate + H+ => dTDP-glucose(2-) + Diphosphate | cytoplasm | 2.7.7.24 | - | -
DTDPglucose 4, 6-Dehydratase | dTDP-glucose(2-) => dTDP-4-dehydro-6-deoxy-alpha-D-glucose(2-) + H2O | cytoplasm | 4.2.1.46 | - | -
UDP-4-amino-4-deoxy-L-arabinose--oxoglutarate aminotransferase | L-glutamate + UDP-4-ketopentose <=> 2-Oxoglutarate + UDP-4-amino-4-deoxy-L-arabinose | cytoplasm | - | WP_024118369.1 | -

Genes: H268_RS0102195, WP_024118369.1